A KEGG organism pathway
Organism: Sorex araneus (European shrew) (Eukaryotes > Animals > Mammals > Eulipotyphla) (part 6 of 14)
Derived from the reference map by orthology, which does not show that the pathway is active here.

## Reaction sequence 92
Step 20: 3alpha,7alpha-Dihydroxy-5beta-cholestan-26-al <=> 3alpha,7alpha-Dihydroxy-5beta-cholestanate. 3alpha,7alpha-Dihydroxy-5beta-cholestan-26-al + Oxygen + 2 H+ + 2 Reduced adrenal ferredoxin <=> 3alpha,7alpha-Dihydroxy-5beta-cholestanate + H2O + 2 Oxidized adrenal ferredoxin (R08760, EC 1.14.15.15). Catalysed by cholestanetriol 26-monooxygenase: 101541473.
Step 21: 3alpha,7alpha-Dihydroxy-5beta-cholestanate <=> (25R)-3alpha,7alpha-Dihydroxy-5beta-cholestanoyl-CoA. 3alpha,7alpha-Dihydroxy-5beta-cholestanate + ATP + CoA <=> (25R)-3alpha,7alpha-Dihydroxy-5beta-cholestanoyl-CoA + AMP + Diphosphate (R08738, EC 6.2.1.7). Catalysed by solute carrier family 27 (fatty acid transporter), member 5: SLC27A5.
Step 22: (25R)-3alpha,7alpha-Dihydroxy-5beta-cholestanoyl-CoA <=> (25S)-3alpha,7alpha-Dihydroxy-5beta-cholestanoyl-CoA (R08739, EC 5.1.99.4). Catalysed by alpha-methylacyl-CoA racemase: AMACR.
Step 23: (25S)-3alpha,7alpha-Dihydroxy-5beta-cholestanoyl-CoA <=> (24E)-3alpha,7alpha-Dihydroxy-5beta-cholest-24-enoyl-CoA. Reaction R08740 (ACOX2), as in step 5 of reaction sequence 19.
Step 24: (24E)-3alpha,7alpha-Dihydroxy-5beta-cholest-24-enoyl-CoA <=> (24R,25R)-3alpha,7alpha,24-Trihydroxy-5beta-cholestanoyl-CoA. Reaction R04809 (HSD17B4), as in step 6 of reaction sequence 19.
Step 25: (24R,25R)-3alpha,7alpha,24-Trihydroxy-5beta-cholestanoyl-CoA <=> 3alpha,7alpha-Dihydroxy-5beta-24-oxocholestanoyl-CoA. Reaction R04810 (HSD17B4), as in step 7 of reaction sequence 19.
Step 26: 3alpha,7alpha-Dihydroxy-5beta-24-oxocholestanoyl-CoA <=> Chenodeoxycholoyl-CoA. Reaction R04811 (SCP2), as in step 8 of reaction sequence 19.
Step 27: Chenodeoxycholoyl-CoA <=> Chenodeoxycholate. Chenodeoxycholate + CoA <=> Chenodeoxycholoyl-CoA + H2O (R03974, EC 3.1.2.27). Catalysed by bile acid-CoA:amino acid N-acyltransferase: BAAT; acyl-CoA thioesterase 8: ACOT8.

## Reaction sequence 93 (genes listed for only part of it)
Step 1: Dolichyl phosphate D-mannose + [Protein]-L-serine <=> (Man)1 (Ser/Thr)1. Dolichyl phosphate D-mannose + [Protein]-L-serine <=> Dolichyl phosphate + G13027 (R07620, EC 2.4.1.109). Catalysed by dolichyl-phosphate-mannose-protein mannosyltransferase: POMT1 (101537221), POMT2 (101547325).
Step 2: (Man)1 (Ser/Thr)1 <=> (GlcNAc)1 (Man)1 (Ser/Thr)1. UDP-N-acetyl-D-glucosamine + G13027 <=> UDP + G13087 (R11407, EC 2.4.1.312). Catalysed by protein O-mannose beta-1,4-N-acetylglucosaminyltransferase: POMGNT2 (101558353).
Step 3: (GlcNAc)1 (Man)1 (Ser/Thr)1 <=> O-mannose core M3. G13087 + UDP-N-acetyl-D-galactosamine <=> O-mannose core M3 + UDP (R12292, EC 2.4.1.313). Catalysed by beta-1,3-N-acetylgalactosaminyltransferase 2: B3GALNT2 (101546071).
Step 4: O-mannose core M3 <=> Phospho-core M3. Reaction R12293. No gene is listed for this step.
Step 5: New starting compound: CTP + D-Ribitol 5-phosphate <=> CDP-ribitol. CTP + D-Ribitol 5-phosphate <=> Diphosphate + CDP-ribitol (R02921, EC 2.7.7.40). Catalysed by D-ribitol-5-phosphate cytidylyltransferase: CRPPA (101555867).
Step 6: CDP-ribitol + Phospho-core M3 <=> (GalNAc)1 (GlcNAc)1 (Man)1 (Rib-ol)1 (P)2 (Ser/Thr)1. Phospho-core M3 + CDP-ribitol <=> G13093 + CMP (R12294, EC 2.7.8.-). Catalysed by fukutin: FKTN (101544741).
Step 7: (GalNAc)1 (GlcNAc)1 (Man)1 (Rib-ol)1 (P)2 (Ser/Thr)1 <=> (GalNAc)1 (GlcNAc)1 (Man)1 (Rib-ol)2 (P)3 (Ser/Thr)1. G13093 + CDP-ribitol <=> G13094 + CMP (R12295, EC 2.7.8.-). Catalysed by fukutin-related protein: FKRP (101555533).
Step 8: (GalNAc)1 (GlcNAc)1 (Man)1 (Rib-ol)2 (P)3 (Ser/Thr)1 <=> (GalNAc)1 (GlcNAc)1 (Man)1 (Rib-ol)2 (Xyl)1 (P)3 (Ser/Thr)1. UDP-D-xylose + G13094 <=> UDP + G13095 (R12244, EC 2.4.2.61). Catalysed by alpha-dystroglycan beta1,4-xylosyltransferase: RXYLT1 (101537526).
Step 9: (GalNAc)1 (GlcNAc)1 (Man)1 (Rib-ol)2 (Xyl)1 (P)3 (Ser/Thr)1 <=> (GalNAc)1 (GlcA)1 (GlcNAc)1 (Man)1 (Rib-ol)2 (Xyl)1 (P)3 (Ser/Thr)1. G13095 + UDP-D-glucuronate <=> G13096 + UDP (R12296, EC 2.4.1.-). Catalysed by beta-1,4-glucuronyltransferase 1: B4GAT1 (101548961).
Step 10: (GalNAc)1 (GlcA)1 (GlcNAc)1 (Man)1 (Rib-ol)2 (Xyl)1 (P)3 (Ser/Thr)1 <=> (GalNAc)1 (GlcA)1 (GlcNAc)1 (Man)1 (Rib-ol)2 (Xyl)2 (P)3 (Ser/Thr)1. G13096 + UDP-D-xylose <=> G13097 + UDP (R12297, EC 2.4.2.-). Catalysed by glycosyltransferase-like protein LARGE: LARGE2 (101553987), LARGE1 (101555283).
Step 11: (GalNAc)1 (GlcA)1 (GlcNAc)1 (Man)1 (Rib-ol)2 (Xyl)2 (P)3 (Ser/Thr)1 <=> (GalNAc)1 (GlcA)2 (GlcNAc)1 (Man)1 (Rib-ol)2 (Xyl)2 (P)3 (Ser/Thr)1. G13097 + UDP-D-glucuronate <=> G13098 + UDP (R12298, EC 2.4.1.-). Catalysed by glycosyltransferase-like protein LARGE: LARGE2, LARGE1.

## Reaction sequence 94 (genes listed for only part of it)
Step 1: D-Ribulose 1,5-bisphosphate <=> 2-Phosphoglycolate + 3-Phospho-D-glycerate. Reaction R03140. No gene is listed for this step.
Step 2: 2-Phosphoglycolate <=> Glycolate. 2-Phosphoglycolate + H2O <=> Glycolate + Orthophosphate (R01334, EC 3.1.3.18). Catalysed by phosphoglycolate phosphatase: PGP (101538171).
Step 3: Glycolate + Oxygen <=> Glyoxylate + Hydrogen peroxide (R00475, EC 1.1.3.15). Catalysed by (S)-2-hydroxy-acid oxidase: HAO2 (101540945), HAO1 (101548136).
Step 4: Hydrogen peroxide => Oxygen. 2 Hydrogen peroxide <=> Oxygen + 2 H2O (R00009, EC 1.11.1.6). Catalysed by catalase: CAT (101538893).
Step 5: From the product of step 3: Glyoxylate + L-Glutamate <=> 2-Oxoglutarate + Glycine. Glycine + 2-Oxoglutarate <=> Glyoxylate + L-Glutamate (R00372, EC 2.6.1.44). Catalysed by alanine-glyoxylate transaminase / (R)-3-amino-2-methylpropionate-pyruvate transaminase: AGXT2 (101546708); alanine-glyoxylate transaminase / serine-glyoxylate transaminase / serine-pyruvate transaminase: AGXT (101543530).
  Alternative to step 5: Glyoxylate <=> Glycine. L-Alanine + Glyoxylate <=> Pyruvate + Glycine (R00369, EC 2.6.1.44). Catalysed by alanine-glyoxylate transaminase / (R)-3-amino-2-methylpropionate-pyruvate transaminase: AGXT2; alanine-glyoxylate transaminase / serine-glyoxylate transaminase / serine-pyruvate transaminase: AGXT.
Step 6: Glycine <=> L-Serine. Reaction R00945 (SHMT1, SHMT2), as in step 1 of reaction sequence 36.
Step 7: L-Serine + Glyoxylate <=> Hydroxypyruvate + Glycine (R00588, EC 2.6.1.45). Catalysed by alanine-glyoxylate transaminase / serine-glyoxylate transaminase / serine-pyruvate transaminase: AGXT.
Step 8: Hydroxypyruvate <=> D-Glycerate. D-Glycerate + NAD+ <=> Hydroxypyruvate + NADH + H+ (R01388, EC 1.1.1.81). Catalysed by glyoxylate/hydroxypyruvate reductase: GRHPR (101556393). Alternatively: D-Glycerate + NADP+ <=> Hydroxypyruvate + NADPH + H+ (R01392, EC 1.1.1.79, 1.1.1.81). Catalysed by glyoxylate/hydroxypyruvate reductase: GRHPR.
Step 9: D-Glycerate <=> 3-Phospho-D-glycerate. Reaction R01514. No gene is listed for this step.
Step 10: From the product of step 7: Glycine <=> Ammonia. Reaction R01221 (GLDC, DLD, AMT, 101546519, 101557801, GCSH), as in step 4 of reaction sequence 52.

## Reaction sequence 95 (genes listed for only part of it)
Step 1: GTP <=> Formamidopyrimidine nucleoside triphosphate. Reaction R00428 (GCH1), as in step 1 of reaction sequence 28.
Step 2: Formamidopyrimidine nucleoside triphosphate <=> 2,5-Diaminopyrimidine nucleoside triphosphate. Reaction R05046 (GCH1), as in step 2 of reaction sequence 28.
Step 3: 2,5-Diaminopyrimidine nucleoside triphosphate <=> 2,5-Diamino-6-(5'-triphosphoryl-3',4'-trihydroxy-2'-oxopentyl)-amino-4-oxopyrimidine. Reaction R05048 (GCH1), as in step 3 of reaction sequence 28.
Step 4: 2,5-Diamino-6-(5'-triphosphoryl-3',4'-trihydroxy-2'-oxopentyl)-amino-4-oxopyrimidine <=> 7,8-Dihydroneopterin 3'-triphosphate. Reaction R04639 (GCH1), as in step 4 of reaction sequence 28.
Step 5: 7,8-Dihydroneopterin 3'-triphosphate <=> Dihydroneopterin phosphate. Reaction R04638. No gene is listed for this step.
Step 6: Dihydroneopterin phosphate <=> 7,8-Dihydroneopterin. Reaction R04621. No gene is listed for this step.
  Alternative to steps 5-6: 7,8-Dihydroneopterin 3'-triphosphate <=> 7,8-Dihydroneopterin. 7,8-Dihydroneopterin 3'-triphosphate + 3 H2O <=> 7,8-Dihydroneopterin + 3 Orthophosphate (R04620, EC 3.1.3.1). Catalysed by alkaline phosphatase: ALPL (101548106), ALPI (101549990).
Step 7: 7,8-Dihydroneopterin <=> 6-(Hydroxymethyl)-7,8-dihydropterin. Reaction R03504. No gene is listed for this step.
Step 8: 6-(Hydroxymethyl)-7,8-dihydropterin <=> 6-Hydroxymethyl-7,8-dihydropterin diphosphate. Reaction R03503. No gene is listed for this step.
Step 9: From the product of step 7: 6-(Hydroxymethyl)-7,8-dihydropterin <=> Dihydropteroate. Reaction R03066. No gene is listed for this step.
Step 10: From the product of step 8: 6-Hydroxymethyl-7,8-dihydropterin diphosphate <=> Dihydropteroate. Reaction R03067. No gene is listed for this step.
Step 11: Dihydropteroate <=> Dihydrofolate. ATP + Dihydropteroate + L-Glutamate <=> ADP + Orthophosphate + Dihydrofolate (R02237, EC 6.3.2.17). Catalysed by folylpolyglutamate synthase: FPGS (101542149).
Step 12: Dihydrofolate <=> Tetrahydrofolate. Tetrahydrofolate + NAD+ <=> Dihydrofolate + NADH + H+ (R00936, EC 1.5.1.3). Catalysed by dihydrofolate reductase: DHFR (101546736). Alternatively: Tetrahydrofolate + NADP+ <=> Dihydrofolate + NADPH + H+ (R00939, EC 1.5.1.3). Catalysed by dihydrofolate reductase: DHFR.

## Reaction sequence 96 (genes listed for only part of it)
Step 1: L-Methionine <=> S-Adenosyl-L-methionine. Reaction R00177 (MAT1A, MAT2B, MAT2A), as in step 1 of reaction sequence 45.
Step 2: S-Adenosyl-L-methionine <=> S-Adenosylmethioninamine. S-Adenosyl-L-methionine + H+ <=> S-Adenosylmethioninamine + CO2 (R00178, EC 4.1.1.50). Catalysed by S-adenosylmethionine decarboxylase: AMD1 (101558049), 101558126.
Step 3: S-Adenosylmethioninamine <=> 5'-Methylthioadenosine. Reaction R01920. No gene is listed for this step.
Step 4: 5'-Methylthioadenosine <=> 5-Methylthio-D-ribose. Reaction R01401. No gene is listed for this step.
Step 5: 5-Methylthio-D-ribose <=> S-Methyl-5-thio-D-ribose 1-phosphate. Reaction R04143. No gene is listed for this step.
  Alternative to steps 4-5: 5'-Methylthioadenosine <=> S-Methyl-5-thio-D-ribose 1-phosphate. 5'-Methylthioadenosine + Orthophosphate <=> Adenine + S-Methyl-5-thio-D-ribose 1-phosphate (R01402, EC 2.4.2.28). Catalysed by 5'-methylthioadenosine phosphorylase: MTAP (101550899); purine-nucleoside/S-methyl-5'-thioadenosine phosphorylase / adenosine deaminase: LACC1.
Step 6: S-Methyl-5-thio-D-ribose 1-phosphate <=> S-Methyl-5-thio-D-ribulose 1-phosphate (R04420, EC 5.3.1.23). Catalysed by methylthioribose-1-phosphate isomerase: MRI1 (101538659).
Step 7: S-Methyl-5-thio-D-ribulose 1-phosphate <=> 2,3-Diketo-5-methylthiopentyl-1-phosphate. S-Methyl-5-thio-D-ribulose 1-phosphate <=> 2,3-Diketo-5-methylthiopentyl-1-phosphate + H2O (R07392, EC 4.2.1.109). Catalysed by methylthioribulose-1-phosphate dehydratase: APIP (101540378).
Step 8: 2,3-Diketo-5-methylthiopentyl-1-phosphate <=> 2-Hydroxy-3-keto-5-methylthiopentenyl-1-phosphate. Reaction R07393. No gene is listed for this step.
Step 9: 2-Hydroxy-3-keto-5-methylthiopentenyl-1-phosphate <=> 1,2-Dihydroxy-5-(methylthio)pent-1-en-3-one. Reaction R07394. No gene is listed for this step.
  Alternative to steps 8-9: 2,3-Diketo-5-methylthiopentyl-1-phosphate <=> 1,2-Dihydroxy-5-(methylthio)pent-1-en-3-one. 2,3-Diketo-5-methylthiopentyl-1-phosphate + H2O <=> 1,2-Dihydroxy-5-(methylthio)pent-1-en-3-one + Orthophosphate (R07395, EC 3.1.3.77). Catalysed by enolase-phosphatase E1: ENOPH1 (101552391).
Step 10: 1,2-Dihydroxy-5-(methylthio)pent-1-en-3-one <=> 4-Methylthio-2-oxobutanoic acid. 1,2-Dihydroxy-5-(methylthio)pent-1-en-3-one + Oxygen <=> 4-Methylthio-2-oxobutanoic acid + Formate (R07364, EC 1.13.11.54). Catalysed by 1,2-dihydroxy-3-keto-5-methylthiopentene dioxygenase: 101539171, ADI1 (101558778).
Step 11: 4-Methylthio-2-oxobutanoic acid <=> L-Methionine. 4-Methylthio-2-oxobutanoic acid + L-Glutamate <=> L-Methionine + 2-Oxoglutarate (R07396, EC 2.6.1.5). Catalysed by tyrosine aminotransferase: TAT.

## Reaction sequence 97 (genes listed for only part of it)
Step 1: (GlcNAc)3 (Man)5 (Asn)1 <=> (GlcNAc)3 (Man)3 (Asn)1. G00013 + 2 H2O <=> G00014 + 2 alpha-D-Mannose (R05984, EC 3.2.1.114). Catalysed by alpha-mannosidase II: MAN2A2 (101541026), MAN2A1 (101541110).
Step 2: (GlcNAc)3 (Man)3 (Asn)1 <=> (GlcNAc)4 (Man)3 (Asn)1. UDP-N-acetyl-D-glucosamine + G00014 <=> UDP + G00015 (R05985, EC 2.4.1.143). Catalysed by alpha-1,6-mannosyl-glycoprotein beta-1,2-N-acetylglucosaminyltransferase: MGAT2 (101553833).
Step 3: (GlcNAc)4 (Man)3 (Asn)1 <=> (GlcNAc)5 (Man)3 (Asn)1. Reaction R05986. No gene is listed for this step.
Step 4: From the product of step 2: (GlcNAc)4 (Man)3 (Asn)1 <=> (GlcNAc)5 (Man)3 (Asn)1. UDP-N-acetyl-D-glucosamine + G00015 <=> UDP + G00020 (R05987, EC 2.4.1.145). Catalysed by alpha-1,3-mannosylglycoprotein beta-1,4-N-acetylglucosaminyltransferase A/B: MGAT4B (101547799), MGAT4A (101552124).
Step 5: (GlcNAc)5 (Man)3 (Asn)1 <=> (GlcNAc)6 (Man)3 (Asn)1. UDP-N-acetyl-D-glucosamine + G00020 <=> UDP + G00021 (R05991, EC 2.4.1.155). Catalysed by alpha-1,3(6)-mannosylglycoprotein beta-1,6-N-acetyl-glucosaminyltransferase: MGAT5 (101542429); mannosyl alpha-1,6-glycoprotein beta-1,6-N-acetyl-glucosaminyltransferase, isozyme B: MGAT5B (101551594).
Step 6: (GlcNAc)6 (Man)3 (Asn)1 <=> (GlcNAc)7 (Man)3 (Asn)1. UDP-N-acetyl-D-glucosamine + G00021 <=> UDP + G00022 (R05992, EC 2.4.1.201). Catalysed by alpha-1,3-mannosylglycoprotein beta-1,4-N-acetylglucosaminyltransferase C: MGAT4C (101538424).
Step 7: From the product of step 2: (GlcNAc)4 (Man)3 (Asn)1 <=> Core fucose. GDP-L-fucose + G00015 <=> GDP + Core fucose (R05988, EC 2.4.1.68). Catalysed by glycoprotein 6-alpha-L-fucosyltransferase: FUT8 (101554584).
Step 8: Core fucose <=> (Gal)2 (GlcNAc)4 (LFuc)1 (Man)3 (Asn)1. 2 UDP-D-galactose + Core fucose <=> 2 UDP + G00017 (R05989, EC 2.4.1.38). Catalysed by beta-1,4-galactosyltransferase 1: B4GALT1 (101543700); beta-1,4-galactosyltransferase 2: B4GALT2 (101559247); beta-1,4-galactosyltransferase 3: B4GALT3 (101556371).
Step 9: (Gal)2 (GlcNAc)4 (LFuc)1 (Man)3 (Asn)1 <=> DS 3. 2 CMP-N-acetylneuraminate + G00017 <=> 2 CMP + DS 3 (R05990, EC 2.4.3.1). Catalysed by beta-galactoside alpha-2,6-sialyltransferase (sialyltransferase 1): ST6GAL1 (101540090).

## Reaction sequence 98 (genes listed for only part of it)
Step 1: L-Glutamate <=> L-Glutamyl-tRNA(Glu). tRNA(Glu) + L-Glutamate + ATP <=> L-Glutamyl-tRNA(Glu) + Diphosphate + AMP (R05578, EC 6.1.1.17). Catalysed by glutamyl-tRNA synthetase: EARS2 (101546619); bifunctional glutamyl/prolyl-tRNA synthetase: EPRS1 (101549656).
Step 2: L-Glutamyl-tRNA(Glu) <=> (S)-4-Amino-5-oxopentanoate. Reaction R04109. No gene is listed for this step.
Step 3: (S)-4-Amino-5-oxopentanoate <=> 5-Aminolevulinate. Reaction R02272. No gene is listed for this step.
Step 4: 5-Aminolevulinate <=> Porphobilinogen. 2 5-Aminolevulinate <=> Porphobilinogen + 2 H2O (R00036, EC 4.2.1.24). Catalysed by porphobilinogen synthase: ALAD (101552322).
Step 5: Porphobilinogen <=> Hydroxymethylbilane. 4 Porphobilinogen + H2O <=> Hydroxymethylbilane + 4 Ammonia (R00084, EC 2.5.1.61). Catalysed by hydroxymethylbilane synthase: HMBS (101551282).
Step 6: Hydroxymethylbilane <=> Uroporphyrinogen III. Hydroxymethylbilane <=> Uroporphyrinogen III + H2O (R03165, EC 4.2.1.75). Catalysed by uroporphyrinogen-III synthase: UROS (101550625).
Step 7: Uroporphyrinogen III <=> Coproporphyrinogen III. Reaction R03197. No gene is listed for this step.
Step 8: Coproporphyrinogen III <=> Protoporphyrinogen IX. Coproporphyrinogen III + Oxygen <=> Protoporphyrinogen IX + 2 CO2 + 2 H2O (R03220, EC 1.3.3.3). Catalysed by coproporphyrinogen III oxidase: CPOX (101559305).
Step 9: Protoporphyrinogen IX <=> Protoporphyrin. Protoporphyrinogen IX + 3 Oxygen <=> Protoporphyrin + 3 Hydrogen peroxide (R03222, EC 1.3.3.4). Catalysed by protoporphyrinogen/coproporphyrinogen III oxidase: PPOX (101556642).
Step 10: Protoporphyrin <=> Heme. Protoporphyrin + Fe2+ <=> Heme + 2 H+ (R00310, EC 4.98.1.1). Catalysed by protoporphyrin/coproporphyrin ferrochelatase: FECH (101549519).

## Reaction sequence 99 (genes listed for only part of it)
Step 1: Pregnenolone <=> 17alpha-Hydroxypregnenolone. Reaction R03783 (101555669), as in step 1 of reaction sequence 25.
Step 2: 17alpha-Hydroxypregnenolone <=> 17alpha-Hydroxyprogesterone. 17alpha-Hydroxypregnenolone + NAD+ <=> 17alpha-Hydroxyprogesterone + NADH + H+ (R03327, EC 1.1.1.145, 5.3.3.1). Catalysed by 3beta-hydroxy-Delta5-steroid dehydrogenase / steroid Delta-isomerase: 101555226, 101555490.
Step 3: 17alpha-Hydroxyprogesterone <=> 5alpha-Pregnan-17alpha-ol-3,20-dione. 5alpha-Pregnan-17alpha-ol-3,20-dione + NADP+ <=> 17alpha-Hydroxyprogesterone + NADPH + H+ (R13215, EC 1.3.1.22). Catalysed by 3-oxo-5-alpha-steroid 4-dehydrogenase 1: SRD5A1.
Step 4: 5alpha-Pregnan-17alpha-ol-3,20-dione <=> 5alpha-Pregnane-3alpha,17alpha-diol-20-one. Reaction R13216 or R13217. No gene is listed for this step.
Step 5: 5alpha-Pregnane-3alpha,17alpha-diol-20-one <=> Androsterone. 5alpha-Pregnane-3alpha,17alpha-diol-20-one + [Reduced NADPH---hemoprotein reductase] + Oxygen <=> Androsterone + Acetate + [Oxidized NADPH---hemoprotein reductase] + H2O (R13218, EC 1.14.14.32). Catalysed by steroid 17alpha-monooxygenase / 17alpha-hydroxyprogesterone deacetylase: 101555669.
Step 6: Androsterone <=> Androstan-3alpha,17beta-diol. Androstan-3alpha,17beta-diol + NAD+ <=> Androsterone + NADH + H+ (R13039, EC 1.1.1.51). Catalysed by aldo-keto reductase family 1 member C3: 101543981, 101545704, 101551007, 101551999, 101555320, 101555749. Alternatively: Androsterone + NADPH + H+ <=> Androstan-3alpha,17beta-diol + NADP+ (R13219, EC 1.1.1.51, 1.1.1.64). Catalysed by aldo-keto reductase family 1 member C3: 101543981, 101545704, 101551007, 101551999, 101555320, 101555749; testosterone 17beta-dehydrogenase (NADP+): HSD17B3.
Step 7: Androstan-3alpha,17beta-diol <=> Dihydrotestosterone. Androstan-3alpha,17beta-diol + NAD+ <=> Dihydrotestosterone + NADH + H+ (R04330, EC 1.1.1.-). Catalysed by 11-cis-retinol dehydrogenase / 3alpha-hydroxysteroid dehydrogenase: RDH5 (101546945); retinol dehydrogenase / 3alpha-hydroxysteroid dehydrogenase: DHRS9 (101552589).

## Reaction sequence 100 (genes listed for only part of it)
Step 1: 4-Hydroxybenzoate + all-trans-Polyprenyl diphosphate <=> 4-Hydroxy-3-polyprenylbenzoate. Reaction R05000. No gene is listed for this step.
Step 2: 4-Hydroxy-3-polyprenylbenzoate <=> 3,4-Dihydroxy-5-polyprenylbenzoate. 4-Hydroxy-3-polyprenylbenzoate + 2 Reduced [2Fe-2S] ferredoxin + Oxygen + 2 H+ <=> 3,4-Dihydroxy-5-polyprenylbenzoate + 2 Oxidized [2Fe-2S] ferredoxin + H2O (R08770, EC 1.14.15.45). Catalysed by 4-hydroxy-3-polyprenylbenzoate 5-hydroxylase / 2-methoxy-6-polyprenylphenol 4-hydroxylase: COQ6 (101545764).
Step 3: 3,4-Dihydroxy-5-polyprenylbenzoate <=> 3-Methoxy-4-hydroxy-5-polyprenylbenzoate. 3,4-Dihydroxy-5-polyprenylbenzoate + S-Adenosyl-L-methionine <=> 3-Methoxy-4-hydroxy-5-polyprenylbenzoate + S-Adenosyl-L-homocysteine (R08771, EC 2.1.1.114). Catalysed by polyprenyldihydroxybenzoate methyltransferase / 3-demethylubiquinol 3-O-methyltransferase: COQ3 (101549542).
Step 4: 3-Methoxy-4-hydroxy-5-polyprenylbenzoate <=> 2-Polyprenyl-6-methoxyphenol. 3-Methoxy-4-hydroxy-5-polyprenylbenzoate <=> 2-Polyprenyl-6-methoxyphenol + CO2 (R08772, EC 4.1.1.130). Catalysed by 4-hydroxy-3-methoxy-5-polyprenylbenzoate decarboxylase: COQ4 (101546990).
Step 5: 2-Polyprenyl-6-methoxyphenol <=> 2-Methoxy-6-all-trans-polyprenyl-1,4-benzoquinol. 2-Polyprenyl-6-methoxyphenol + 2 Reduced [2Fe-2S] ferredoxin + Oxygen + 2 H+ <=> 2-Methoxy-6-all-trans-polyprenyl-1,4-benzoquinol + 2 Oxidized [2Fe-2S] ferredoxin + H2O (R13426, EC 1.14.15.46). Catalysed by 4-hydroxy-3-polyprenylbenzoate 5-hydroxylase / 2-methoxy-6-polyprenylphenol 4-hydroxylase: COQ6.
Step 6: 2-Methoxy-6-all-trans-polyprenyl-1,4-benzoquinol <=> 5-Methoxy-2-methyl-3-(all-trans-polyprenyl)benzene-1,4-diol. S-Adenosyl-L-methionine + 2-Methoxy-6-all-trans-polyprenyl-1,4-benzoquinol <=> S-Adenosyl-L-homocysteine + 5-Methoxy-2-methyl-3-(all-trans-polyprenyl)benzene-1,4-diol (R09737, EC 2.1.1.201). Catalysed by 2-methoxy-6-polyprenyl-1,4-benzoquinol methylase: COQ5 (101544170).
Step 7: 5-Methoxy-2-methyl-3-(all-trans-polyprenyl)benzene-1,4-diol => 2-Polyprenyl-3-methyl-6-methoxy-1,4-benzoquinone. Reaction R13456. No gene is listed for this step.
Step 8: 2-Polyprenyl-3-methyl-6-methoxy-1,4-benzoquinone <=> 2-Polyprenyl-3-methyl-5-hydroxy-6-methoxy-1,4-benzoquinone. 2-Polyprenyl-3-methyl-6-methoxy-1,4-benzoquinone + NADH + Oxygen <=> 2-Polyprenyl-3-methyl-5-hydroxy-6-methoxy-1,4-benzoquinone + NAD+ + H2O (R13408, EC 1.14.13.253). Catalysed by 3-demethoxyubiquinone 3-hydroxylase (NADH): COQ7 (101549351).
Step 9: 2-Polyprenyl-3-methyl-5-hydroxy-6-methoxy-1,4-benzoquinone <=> Ubiquinone. 2-Polyprenyl-3-methyl-5-hydroxy-6-methoxy-1,4-benzoquinone + S-Adenosyl-L-methionine <=> Ubiquinone + S-Adenosyl-L-homocysteine (R08781, EC 2.1.1.64). Catalysed by polyprenyldihydroxybenzoate methyltransferase / 3-demethylubiquinol 3-O-methyltransferase: COQ3.

## Reaction sequence 101
Step 1: L-Glutamine <=> Carbamoyl phosphate. 2 ATP + L-Glutamine + HCO3- + H2O <=> 2 ADP + Orthophosphate + L-Glutamate + Carbamoyl phosphate (R00575, EC 6.3.5.5). Catalysed by carbamoyl-phosphate synthase / aspartate carbamoyltransferase / dihydroorotase: CAD (101556833).
Step 2: Carbamoyl phosphate <=> N-Carbamoyl-L-aspartate. Carbamoyl phosphate + L-Aspartate <=> Orthophosphate + N-Carbamoyl-L-aspartate (R01397, EC 2.1.3.2). Catalysed by carbamoyl-phosphate synthase / aspartate carbamoyltransferase / dihydroorotase: CAD.
Step 3: N-Carbamoyl-L-aspartate <=> (S)-Dihydroorotate. (S)-Dihydroorotate + H2O <=> N-Carbamoyl-L-aspartate (R01993, EC 3.5.2.3). Catalysed by carbamoyl-phosphate synthase / aspartate carbamoyltransferase / dihydroorotase: CAD.
Step 4: (S)-Dihydroorotate <=> Orotate. (S)-Dihydroorotate + Quinone <=> Orotate + Hydroquinone (R01868, EC 1.3.5.2). Catalysed by dihydroorotate dehydrogenase: DHODH (101542713).
Step 5: Orotate + 5-Phospho-alpha-D-ribose 1-diphosphate <=> Orotidine 5'-phosphate. Orotidine 5'-phosphate + Diphosphate <=> Orotate + 5-Phospho-alpha-D-ribose 1-diphosphate (R01870, EC 2.4.2.10). Catalysed by uridine monophosphate synthetase: UMPS (101549716).
Step 6: Orotidine 5'-phosphate <=> UMP. Orotidine 5'-phosphate <=> UMP + CO2 (R00965, EC 4.1.1.23). Catalysed by uridine monophosphate synthetase: UMPS.

## Reaction sequence 102 (genes listed for only part of it)
Step 1: Propanoyl-CoA <=> Propenoyl-CoA. Electron-transferring flavoprotein + Propanoyl-CoA <=> Reduced electron-transferring flavoprotein + Propenoyl-CoA (R04432, EC 1.3.8.1). Catalysed by butyryl-CoA dehydrogenase: ACADS. Alternatively: Propanoyl-CoA + Oxygen <=> Propenoyl-CoA + Hydrogen peroxide (R12356, EC 1.3.3.6). Catalysed by acyl-CoA oxidase: ACOX1, ACOX3.
Step 2: Propenoyl-CoA <=> 3-Hydroxypropionyl-CoA. 3-Hydroxypropionyl-CoA <=> Propenoyl-CoA + H2O (R03045, EC 4.2.1.17). Catalysed by enoyl-CoA hydratase: ECHS1; enoyl-CoA hydratase / 3-hydroxyacyl-CoA dehydrogenase / 3,2-trans-enoyl-CoA isomerase: EHHADH; enoyl-CoA hydratase / long-chain 3-hydroxyacyl-CoA dehydrogenase: HADHA.
Step 3: 3-Hydroxypropionyl-CoA <=> 3-Hydroxypropanoate. 3-Hydroxypropanoate + CoA <=> 3-Hydroxypropionyl-CoA + H2O (R03158, EC 3.1.2.4). Catalysed by 3-hydroxyisobutyryl-CoA hydrolase: 101546265, HIBCH (101556496).
Step 4: 3-Hydroxypropanoate <=> 3-Oxopropanoate. Reaction R01608. No gene is listed for this step.
Step 5: 3-Oxopropanoate <=> Acetyl-CoA. 3-Oxopropanoate + CoA + NAD+ <=> Acetyl-CoA + CO2 + NADH + H+ (R00705, EC 1.2.1.18, 1.2.1.27). Catalysed by malonate-semialdehyde dehydrogenase (acetylating) / methylmalonate-semialdehyde dehydrogenase: ALDH6A1 (101544967), 105943337. Alternatively: 3-Oxopropanoate + CoA + NADP+ <=> Acetyl-CoA + CO2 + NADPH + H+ (R00706, EC 1.2.1.18). Catalysed by malonate-semialdehyde dehydrogenase (acetylating) / methylmalonate-semialdehyde dehydrogenase: ALDH6A1, 105943337.

## Reaction sequence 103 (genes listed for only part of it)
Step 1: Xanthine <=> Urate. Reaction R02103 (XDH), as in step 7 of reaction sequence 14. Alternatively: Reaction R02107 (XDH), as in step 7 of reaction sequence 14.
Step 2: Urate <=> 5-Hydroxyisourate. Urate + Oxygen + H2O <=> 5-Hydroxyisourate + Hydrogen peroxide (R02106, EC 1.7.3.3). Catalysed by urate oxidase: 101539405.
Step 3: 5-Hydroxyisourate <=> 5-Hydroxy-2-oxo-4-ureido-2,5-dihydro-1H-imidazole-5-carboxylate. 5-Hydroxyisourate + H2O <=> 5-Hydroxy-2-oxo-4-ureido-2,5-dihydro-1H-imidazole-5-carboxylate (R06601, EC 3.5.2.17). Catalysed by 5-hydroxyisourate hydrolase: 101557107.
Step 4: 5-Hydroxy-2-oxo-4-ureido-2,5-dihydro-1H-imidazole-5-carboxylate <=> (S)-Allantoin. 5-Hydroxy-2-oxo-4-ureido-2,5-dihydro-1H-imidazole-5-carboxylate <=> (S)-Allantoin + CO2 (R06604, EC 4.1.1.97). Catalysed by 2-oxo-4-hydroxy-4-carboxy-5-ureidoimidazoline decarboxylase: URAD (101538071).
Step 5: (S)-Allantoin <=> Allantoate. Reaction R02425. No gene is listed for this step.
Step 6: Allantoate <=> Urea. Allantoate + H2O <=> (S)-Ureidoglycolate + Urea (R02422, EC 3.5.3.4). Catalysed by allantoicase: ALLC (101558244).

## Reaction sequence 104 (genes listed for only part of it)
Step 1: [Protein]-L-serine + UDP-N-acetyl-D-galactosamine <=> Tn antigen. UDP-N-acetyl-D-galactosamine + [Protein]-L-serine <=> UDP + Tn antigen (R05907, EC 2.4.1.41). Catalysed by polypeptide N-acetylgalactosaminyltransferase: GALNT11 (101537779), GALNT5 (101537987), GALNT6 (101538054), GALNT13 (101539388), GALNTL6 (101544882), GALNT12 (101547903), GALNT2 (101548171), GALNT16 (101549026), GALNT3 (101549508), GALNT9 (101549906), GALNT14 (101553207), GALNT15 (101556051), GALNT17 (101556287), GALNT1 (101556696), GALNT10 (101557448), GALNT7 (101558067), GALNT18 (101559333), GALNT4 (105942730).
Step 2: Tn antigen <=> Thomsen-Friedenreich antigen. UDP-D-galactose + Tn antigen <=> UDP + Thomsen-Friedenreich antigen (R05908, EC 2.4.1.122). Catalysed by glycoprotein-N-acetylgalactosamine 3-beta-galactosyltransferase: C1GALT1 (101542909); C1GALT1-specific chaperone 1: 101546488, C1GALT1C1 (101548115).
Step 3: Thomsen-Friedenreich antigen <=> (Gal)1 (GalNAc)1 (GlcNAc)1 (Ser/Thr)1. UDP-N-acetyl-D-glucosamine + Thomsen-Friedenreich antigen <=> UDP + G00025 (R05912, EC 2.4.1.102). Catalysed by beta-1,3-galactosyl-O-glycosyl-glycoprotein beta-1,6-N-acetylglucosaminyltransferase: GCNT1 (101557267); N-acetylglucosaminyltransferase 3, mucin type: GCNT3 (101539822); beta-1,6-N-acetylglucosaminyltransferase 4: GCNT4 (101541869).
Step 4: From the product of step 1: Tn antigen <=> (GalNAc)1 (GlcNAc)1 (Ser/Thr)1. Reaction R05909. No gene is listed for this step.
Step 5: (GalNAc)1 (GlcNAc)1 (Ser/Thr)1 <=> (GalNAc)1 (GlcNAc)2 (Ser/Thr)1. UDP-N-acetyl-D-glucosamine + G00028 <=> UDP + G00029 (R05915, EC 2.4.1.148). Catalysed by N-acetylglucosaminyltransferase 3, mucin type: GCNT3.
Step 6: From the product of step 1: Tn antigen <=> (GalNAc)1 (GlcNAc)1 (Ser/Thr)1. UDP-N-acetyl-D-glucosamine + Tn antigen <=> UDP + G00031 (R05910, EC 2.4.1.102). Catalysed by beta-1,3-galactosyl-O-glycosyl-glycoprotein beta-1,6-N-acetylglucosaminyltransferase: GCNT1.

## Reaction sequence 105 (genes listed for only part of it)
Step 1: L-Aspartate <=> Iminoaspartate. L-Aspartate + NAD+ <=> Iminoaspartate + NADH + H+ (R07410, EC 1.4.1.21). Catalysed by aspartate dehydrogenase: ASPDH (101553382). Alternatively: L-Aspartate + NADP+ <=> Iminoaspartate + NADPH + H+ (R07407, EC 1.4.1.21). Catalysed by aspartate dehydrogenase: ASPDH.
Step 2: Iminoaspartate <=> Quinolinate. Reaction R04292. No gene is listed for this step.
Step 3: Quinolinate <=> Nicotinate D-ribonucleotide. Reaction R03348 (QPRT), as in step 7 of reaction sequence 20.
Step 4: Nicotinate D-ribonucleotide <=> Deamino-NAD+. Reaction R03005 (NMNAT2, NMNAT3, NMNAT1), as in step 8 of reaction sequence 20.
Step 5: Deamino-NAD+ <=> NAD+. Reaction R00257 (NADSYN1), as in step 9 of reaction sequence 20.

## Reaction sequence 106 (genes listed for only part of it)
Step 1: L-Glutamyl-tRNA(Glu) <=> (S)-4-Amino-5-oxopentanoate. Reaction R04109. No gene is listed for this step.
Step 2: (S)-4-Amino-5-oxopentanoate <=> 5-Aminolevulinate. Reaction R02272. No gene is listed for this step.
Step 3: 5-Aminolevulinate <=> Porphobilinogen. Reaction R00036 (ALAD), as in step 4 of reaction sequence 98.
Step 4: Porphobilinogen <=> Hydroxymethylbilane. Reaction R00084 (HMBS), as in step 5 of reaction sequence 98.
Step 5: Hydroxymethylbilane <=> Uroporphyrinogen III. Reaction R03165 (UROS), as in step 6 of reaction sequence 98.
Step 6: Uroporphyrinogen III <=> Coproporphyrinogen III. Reaction R03197. No gene is listed for this step.
Step 7: Coproporphyrinogen III <=> Coproporphyrin III. Coproporphyrinogen III + 3 Oxygen <=> Coproporphyrin III + 3 Hydrogen peroxide (R04178, EC 1.3.3.15). Catalysed by protoporphyrinogen/coproporphyrinogen III oxidase: PPOX.

This pathway is Metabolic pathways - Sorex araneus (European shrew).
KEGG pathway sara01100
